L-carnitine degradation II in Escherichia coli str. K-12 substr. MG1655
Subsystem of results_no_weight_file (opencobra/cobratoolbox), a genome-scale metabolic model of Escherichia coli str. K-12 substr. MG1655. It holds 3 reactions.
The model file names no subsystems; reactions are grouped by the subsystem or pathway that their identifiers have in BiGG, VMH, KEGG or MetaCyc, so a group may be only a fragment of its pathway.

reaction | equation | compartment | EC | gene rule | PMID
Carnitine:NAD+ 3-oxidoreductase | crn-D + NAD+ <=> H+ + NADH + 3-Dehydrocarnitine | cytosol | - | - | -
Carnitine:NAD+ 3-oxidoreductase | NAD+ + crn-D <=> H+ + NADH + 3-Dehydrocarnitine | extracellular space | - | - | -
Carnitine:NAD+ 3-oxidoreductase | crn-D + NAD+ <=> H+ + NADH + 3-Dehydrocarnitine | periplasm | - | - | -